AGORA2 Escherichia coli H397: Taurine and hypotaurine metabolism
Organism: Escherichia coli H397
3 reactions and 9 genes.

1. 3-Sulfoalanine Carboxy-Lyase (LCYSTCBOXL), EC 4.1.1.15, 4.1.1.29
   L-cysteate(1-) + H+ => CO2 + Taurine  (cytosol)
   Genes: WP_000978670.1 or ESPG_RS09855 or WP_001295380.1 or WP_000671170.1

2. L-arginine:taurine amidinotransferase (TAUAT)
   L-arginine + Taurine <=> Ornithine + Taurocyamine  (cytosol)
   Genes: ESPG_RS11455 or ESPG_RS02515 or ESPG_RS23975 or ESPG_RS14940

3. Hypotaurine:NAD+ Oxidoreductase (r0381)
   H2O + Hypotaurine + NAD+ <=> H+ + NADH + Taurine  (cytosol)
   Genes: WP_000160799.1